Vitamin B12 metabolism in Escherichia coli KTE240
Subsystem of AGORA2 Escherichia coli KTE240, a genome-scale metabolic model of Escherichia coli KTE240, version 2.01. It holds 20 reactions and 11 genes.

reaction | equation | compartment | EC | gene rule | PMID
adenosylcobinamide-phosphate synthase | adenosyl-cobyric acid + 1-Aminopropan-2-ol + ATP -> Adenosyl cobinamide + ADP + proton + hydrogenphosphate | cytosol | 6.3.1.10 | 1181782.3.1504.peg | -
Adenosyl cobinamide kinase | Adenosyl cobinamide + ATP -> Adenosyl cobinamide phosphate + ADP + proton | cytosol | 2.7.1.156 | A19A_RS20470 or WP_000951841.1 | -
Adenosyl cobinamide phosphate guanyltransferase | Adenosyl cobinamide phosphate + GTP + proton -> Adenosine-GDP-cobinamide + Diphosphate | cytosol | 2.7.1.156 | - | -
Adenosylcobalamin 5-phosphate synthase | Adenosine-GDP-cobinamide + N1-(alpha-D-ribosyl)-5,6-dimethylbenzimidazole -> Adenosylcobalamin + GMP + proton | cytosol | 3.1.3.73 | 1181782.3.2245_37.peg | -
cob(I)alamin adenosyltransferase | ATP + Cob(I)alamin + proton <-> Adenosylcobalamin + triphosphate(5-) | cytosol | 2.5.1.17 | - | -
Cobinamide adenyltransferase | ATP + Cobinamide + proton <-> Adenosyl cobinamide + triphosphate(5-) | cytosol | 2.5.1.17 | A19A_RS15310 | -
Adenosyl cobinamide kinase (GTP) | Adenosyl cobinamide + GTP -> Adenosyl cobinamide phosphate + GDP + proton | cytosol | 2.7.1.156 | A19A_RS20470 or WP_000951841.1 | -
adenosylcobinamide-phosphate synthase | adenosyl-cobyric acid + D-1-Aminopropan-2-ol O-phosphate + ATP -> Adenosyl cobinamide phosphate + ADP + proton + hydrogenphosphate | cytosol | 6.3.1.10 | 1181782.3.1504.peg | -
precorrin-4 C11-methyltransferase | S-Adenosyl-L-methionine + cobalt-precorrin 4 -> S-Adenosyl-L-homocysteine + cobalt-precorrin 5 + proton | cytosol | 2.1.1.133 | - | -
S adenosyl L methionine precorrin 1 C methyltransferase | S-Adenosyl-L-methionine + Precorrin 1 <-> S-Adenosyl-L-homocysteine + dihydrosirohydrochlorin | cytosol | - | A19A_RS05315 | -
S adenosyl L methionine uroporphyrinogen III C methyltransferase | S-Adenosyl-L-methionine + Uroporphyrinogen III <-> S-Adenosyl-L-homocysteine + proton + Precorrin 1 | cytosol | - | A19A_RS05315 | -
sirohydrochlorin dehydrogenase (NAD) | dihydrosirohydrochlorin + Nicotinamide adenine dinucleotide -> proton + Nicotinamide adenine dinucleotide - reduced + sirohydrochlorin | cytosol | 1.3.1.76, 2.1.1.107 | 1181782.3.3707_1.peg or 1181782.3.3707_1.peg | -
sirohydrochlorin ferrochelatase | Fe2+ + sirohydrochlorin -> 3 proton + Siroheme | cytosol | 2.1.1.107, 1.3.1.76, 4.99.1.4 | A19A_RS05315 | -
precorrin-5 C1-methyltransferase | S-Adenosyl-L-methionine + cobalt-precorrin 5 + Water -> Acetaldehyde + S-Adenosyl-L-homocysteine + cobalt-precorrin 6 + proton | cytosol | 2.1.1.- | - | -
Oxygen Independent coproporphyrinogen-III oxidase | 2 S-Adenosyl-L-methionine + Coproporphyrinogen III -> 2 Carbon dioxide + 2 5-Deoxyadenosine + 2 L-methionine + Protoporphyrinogen IX | cytosol | 1.3.99.22 | A19A_RS02780 | -
protoporphyrinogen oxidase (anaerobic) | 3 Fumarate + Protoporphyrinogen IX -> Protoporphyrin + 3 Succinate | cytosol | 1.3.3.4 | A19A_RS02835 | -
cob(II)yrinic acid a,c-diamide reductase | 2 Cob(II)yrinate a,c diamide + Nicotinamide adenine dinucleotide - reduced -> 2 Cob(I)yrinate a,c diamide + proton + Nicotinamide adenine dinucleotide | cytosol | 1.16.8.1 | - | -
cob(I)yrinic acid a,c-diamide adenosyltransferase | ATP + Cob(I)yrinate a,c diamide + proton -> Adenosyl cobyrinate diamide + triphosphate(5-) | cytosol | 2.5.1.17 | 1181782.3.1605_31.peg | -
L threonine kinase | ATP + L-threonine -> ADP + proton + L-Threonine O-3-phosphate | cytosol | 2.7.1.177 | - | -
alpha-ribazole 5-phosphate phosphatase | N1-(5-Phospho-alpha-D-ribosyl)-5,6-dimethylbenzimidazole + Water -> hydrogenphosphate + N1-(alpha-D-ribosyl)-5,6-dimethylbenzimidazole | cytosol | 3.1.3.- | A19A_RS17875 | -